One subsystem of EMBL GEMs Coxiella like endosymbiont CRt, a genome-scale metabolic model of Coxiella like endosymbiont CRt: 78 reactions and 53 genes.
The model file names no subsystems; reactions are grouped by the subsystem or pathway that their identifiers have in BiGG, VMH, KEGG or MetaCyc, so a group may be only a fragment of its pathway.

1. 4-amino-4-deoxychorismate synthase, EC 2.6.1.85
   Chorismate + L-Glutamine -> 4-amino-4-deoxychorismate + L-Glutamate  (cytosol)
   Genes: WP_048875109.1 and WP_048875110.1

2. 4-aminobenzoate synthase, EC 4.1.3.38
   4-amino-4-deoxychorismate -> 4-Aminobenzoate + H+ + Pyruvate  (cytosol)
   Genes: WP_048875108.1

3. Dihydropteroate synthase, EC 2.5.1.15
   4-Aminobenzoate + 6-hydroxymethyl-dihydropterin pyrophosphate -> Dihydropteroate + Diphosphate  (cytosol)
   Genes: WP_048875417.1

4. Dihydrofolate synthase, EC 6.3.2.17
   ATP + Dihydropteroate + L-Glutamate -> ADP + 7,8-Dihydrofolate + H+ + Phosphate  (cytosol)
   Genes: WP_048875798.1

5. Dihydrofolate reductase, EC 1.5.1.3
   7,8-Dihydrofolate + H+ + NADPH <-> NADP+ + 5,6,7,8-Tetrahydrofolate  (cytosol)
   Genes: WP_048875685.1

6. 1-deoxy-D-xylulose 5-phosphate synthase, EC 2.2.1.7
   Glyceraldehyde 3-phosphate + H+ + Pyruvate -> CO2 + 1-deoxy-D-xylulose 5-phosphate  (cytosol)

7. Pyridoxine 5'-phosphate synthase
   1-deoxy-D-xylulose 5-phosphate + NAD+ + O-Phospho-4-hydroxy-L-threonine -> CO2 + H+ + 2 H2O + NADH + Pyridoxine 5'-phosphate + Phosphate  (cytosol)
   Genes: WP_048874958.1 and WP_048875681.1

8. Pyridoxine 5'-phosphate oxidase, EC 1.4.3.5
   O2 + Pyridoxine 5'-phosphate -> Hydrogen peroxide + Pyridoxal 5'-phosphate  (cytosol)
   Genes: WP_048875231.1 or WP_048875256.1

9. D-alanine transaminase
   D-Alanine + Pyridoxal 5'-phosphate -> Pyridoxamine 5'-phosphate + Pyruvate  (cytosol)
   Genes: WP_048875001.1

10. Hypothetical enyme, EC 3.1.3.74
   H2O + Pyridoxamine 5'-phosphate -> Phosphate + Pyridoxamine  (cytosol)

11. Pyridoxamine 5'-phosphate oxidase, EC 1.4.3.5
   H2O + O2 + Pyridoxamine 5'-phosphate -> Hydrogen peroxide + Ammonium + Pyridoxal 5'-phosphate  (cytosol)
   Genes: WP_048875231.1 or WP_048875256.1

12. Alanine transaminase
   L-Alanine + Pyridoxal 5'-phosphate -> Pyridoxamine 5'-phosphate + Pyruvate  (cytosol)
   Genes: WP_048875001.1

13. Gamma-glutamylcysteine synthetase, EC 6.3.2.2
   ATP + L-Cysteine + L-Glutamate -> ADP + Gamma-L-Glutamyl-L-cysteine + H+ + Phosphate  (cytosol)

14. Glutathione synthetase, EC 6.3.2.3
   ATP + Gamma-L-Glutamyl-L-cysteine + Glycine -> ADP + Reduced glutathione + H+ + Phosphate  (cytosol)
   Genes: WP_048874786.1

15. O-Phospho-4-hydroxy-L-threonine:2-oxoglutarate aminotransferase, EC 2.6.1.52
   L-Glutamate + 2-Oxo-3-hydroxy-4-phosphobutanoate <-> 2-Oxoglutarate + O-Phospho-4-hydroxy-L-threonine  (cytosol)
   Genes: WP_048875157.1

16. Biotin synthase (ala-L producing)
   L-Cysteine + Dethiobiotin -> L-Alanine + Biotin + 2 H+  (cytosol)
   Genes: WP_048875317.1

17. Biotin synthase, EC 2.8.1.6
   Dethiobiotin + 2 Sulfur <-> Biotin + Hydrogen sulfide  (cytosol)

18. Biotin synthase, EC 2.8.1.6
   S-Adenosyl-L-methionine + Dethiobiotin + Sulfur -> Biotin + 5'-Deoxyadenosine + H+ + L-Methionine  (cytosol)
   Genes: WP_048875317.1

19. 5'-deoxyadenosine nuclosidase
   5'-Deoxyadenosine + H2O -> 5'-deoxyribose + Adenine  (cytosol)

20. Chorismate pyruvate lyase, EC 4.1.3.40
   Chorismate -> 4-Hydroxybenzoate + Pyruvate  (cytosol)

21. Hydroxybenzoate octaprenyltransferase, EC 2.5.1.39
   4-Hydroxybenzoate + All-trans-Octaprenyl diphosphate -> 3-Octaprenyl-4-hydroxybenzoate + Diphosphate  (cytosol)
   Genes: WP_048875833.1

22. Octaprenyl-hydroxybenzoate decarboxylase, EC 4.1.1.98
   3-Octaprenyl-4-hydroxybenzoate + H+ -> 2-Octaprenylphenol + CO2  (cytosol)

23. 2-Octaprenylphenol hydroxylase
   2-Octaprenylphenol + 0.5 O2 -> 2-Octaprenyl-6-hydroxyphenol  (cytosol)
   Genes: WP_048875702.1

24. 3,4-Dihydroxy-2-butanone-4-phosphate synthase, EC 4.1.99.12
   D-Ribulose 5-phosphate -> 3,4-dihydroxy-2-butanone 4-phosphate + Formate + H+  (cytosol)
   Genes: WP_048875046.1

25. Riboflavin synthase, EC 2.5.1.78
   4-(1-D-Ribitylamino)-5-aminouracil + 3,4-dihydroxy-2-butanone 4-phosphate -> 6,7-Dimethyl-8-(1-D-ribityl)lumazine + 2 H2O + Phosphate  (cytosol)
   Genes: WP_048875047.1 or (WP_048875045.1 and WP_048875047.1)

26. Riboflavin synthase, EC 2.5.1.9
   2 6,7-Dimethyl-8-(1-D-ribityl)lumazine -> 4-(1-D-Ribitylamino)-5-aminouracil + Riboflavin  (cytosol)
   Genes: WP_048875045.1 or WP_048875047.1 or (WP_048875045.1 and WP_048875047.1)

27. Riboflavin kinase, EC 2.7.1.26
   ATP + Riboflavin -> ADP + FMN + H+  (cytosol)
   Genes: WP_048875815.1

28. FMN adenylyltransferase, EC 2.7.7.2
   ATP + FMN + H+ -> FAD + Diphosphate  (cytosol)
   Genes: WP_048875815.1

29. Erythrose 4-phosphate dehydrogenase, EC 1.2.1.72
   D-Erythrose 4-phosphate + H2O + NAD+ <-> 4-Phospho-D-erythronate + 2 H+ + NADH  (cytosol)
   Genes: WP_048874822.1

30. Erythronate 4-phosphate (4per) dehydrogenase, EC 1.1.1.290
   4-Phospho-D-erythronate + NAD+ <-> H+ + NADH + 2-Oxo-3-hydroxy-4-phosphobutanoate  (cytosol)
   Genes: WP_048874810.1

31. GDP diphosphokinase, EC 2.7.6.5
   ATP + GDP -> AMP + H+ + Guanosine 3',5'-bis(diphosphate)  (cytosol)
   Genes: WP_048875530.1

32. Guanosine-3',5'-bis(diphosphate) 3'-diphosphatase, EC 3.1.7.2
   H2O + Guanosine 3',5'-bis(diphosphate) -> GDP + Diphosphate  (cytosol)
   Genes: WP_048875530.1

33. GTP cyclohydrolase I, EC 3.5.4.16
   GTP + H2O -> 2-Amino-4-hydroxy-6-(erythro-1,2,3-trihydroxypropyl)dihydropteridine triphosphate + Formate + H+  (cytosol)
   Genes: WP_048875401.1

34. Dihydroneopterin triphosphate pyrophosphatase, EC 3.6.1.67
   2-Amino-4-hydroxy-6-(erythro-1,2,3-trihydroxypropyl)dihydropteridine triphosphate + H2O -> Dihydroneopterin monophosphate + H+ + Diphosphate  (cytosol)
   Genes: WP_048875622.1

35. Dihydroneopterin monophosphate dephosphorylase, EC 3.6.1.-
   Dihydroneopterin monophosphate + H2O -> Dihydroneopterin + Phosphate  (cytosol)

36. Dihydroneopterin aldolase reversible, EC 4.1.2.25
   Dihydroneopterin <-> 6-hydroxymethyl dihydropterin + Glycolaldehyde  (cytosol)
   Genes: WP_048875676.1

37. 6-hydroxymethyl-dihydropterin pyrophosphokinase, EC 2.7.6.3
   6-hydroxymethyl dihydropterin + ATP -> 6-hydroxymethyl-dihydropterin pyrophosphate + AMP + H+  (cytosol)
   Genes: WP_048875541.1

38. GTP cyclohydrolase II (25drapp), EC 3.5.4.25
   GTP + 3 H2O -> 2,5-Diamino-6-(ribosylamino)-4-(3H)-pyrimidinone 5'-phosphate + Formate + 2 H+ + Diphosphate  (cytosol)
   Genes: WP_048875046.1

39. Diaminohydroxyphosphoribosylaminopryrimidine deaminase (25drapp), EC 3.5.4.26
   2,5-Diamino-6-(ribosylamino)-4-(3H)-pyrimidinone 5'-phosphate + H+ + H2O -> 5-Amino-6-(5'-phosphoribosylamino)uracil + Ammonium  (cytosol)
   Genes: WP_048875044.1

40. 5-amino-6-(5-phosphoribosylamino)uracil reductase, EC 1.1.1.193
   5-Amino-6-(5'-phosphoribosylamino)uracil + H+ + NADPH -> 5-Amino-6-(5'-phosphoribitylamino)uracil + NADP+  (cytosol)
   Genes: WP_048875044.1

41. Pyrimidine phosphatase, EC 3.1.3.-
   5-Amino-6-(5'-phosphoribitylamino)uracil + H2O -> 4-(1-D-Ribitylamino)-5-aminouracil + Phosphate  (cytosol)

42. GTP diphosphokinase, EC 2.7.6.5
   ATP + GTP -> AMP + Guanosine 3'-diphosphate 5'-triphosphate + H+  (cytosol)

43. Guanosine 3'-diphosphate 5'-triphosphate 3'-diphosphatase, EC 3.1.7.2
   Guanosine 3'-diphosphate 5'-triphosphate + H2O -> GTP + Diphosphate  (cytosol)
   Genes: WP_048875530.1

44. Isopentenyl-diphosphate D-isomerase, EC 5.3.3.2
   Isopentenyl diphosphate <-> Dimethylallyl diphosphate  (cytosol)

45. Dimethylallyltranstransferase, EC 2.5.1.1
   Dimethylallyl diphosphate + Isopentenyl diphosphate -> Geranyl diphosphate + Diphosphate  (cytosol)
   Genes: WP_048875438.1

46. Geranyltranstransferase, EC 2.5.1.10
   Geranyl diphosphate + Isopentenyl diphosphate -> Farnesyl diphosphate + Diphosphate  (cytosol)
   Genes: WP_048875438.1

47. Octaprenyl pyrophosphate synthase, EC 2.5.1.90
   Farnesyl diphosphate + 5 Isopentenyl diphosphate -> All-trans-Octaprenyl diphosphate + 5 Diphosphate  (cytosol)
   Genes: WP_048875504.1

48. 1,4-dihydroxy-2-naphthoate octaprenyltransferase
   1,4-Dihydroxy-2-naphthoate + All-trans-Octaprenyl diphosphate -> 2-Demethylmenaquinone 8 + CO2 + H+ + Diphosphate  (cytosol)

49. S-adenosylmethione:2-demethylmenaquinone methyltransferase
   2-Demethylmenaquinone 8 + S-Adenosyl-L-methionine -> S-Adenosyl-L-homocysteine + H+ + Menaquinone 8  (cytosol)
   Genes: WP_048875700.1

50. Undecaprenyl diphosphate synthase, EC 2.5.1, 2.5.1.31, 2.5.1.
   Farnesyl diphosphate + 8 Isopentenyl diphosphate -> 8 Diphosphate + Undecaprenyl diphosphate  (cytosol)
   Genes: WP_082160406.1

51. Lipoyl(octanoyl) transferase
   H+ + Octanoyl-ACP (n-C8:0ACP) -> Acyl carrier protein + Octanoate (protein bound)  (cytosol)
   Genes: WP_082160453.1

52. Lipoate synthase
   [4Fe-4S] iron-sulfur cluster + 2 S-Adenosyl-L-methionine + H+ + NAD+ + Octanoate (protein bound) -> [2Fe-2S] iron-sulfur cluster + 2 5'-Deoxyadenosine + 2 Fe2+ + Lipoate (protein bound) + 2 L-Methionine + NADH  (cytosol)
   Genes: WP_048875445.1

53. Biotin synthase
   [2Fe-2S] iron-sulfur cluster + S-Adenosyl-L-methionine + Dethiobiotin -> [2Fe-1S] desulfurated iron-sulfur cluster + Biotin + 5'-Deoxyadenosine + H+ + L-Methionine  (cytosol)
   Genes: WP_048875317.1

54. ISC [2Fe-2S] regeneration
   [2Fe-1S] desulfurated iron-sulfur cluster + IscS with bound sulfur + IscU scaffold protein -> 4 H+ + IscS sulfur acceptor protein + IscU with bound [2Fe-2S] cluster  (cytosol)
   Genes: WP_048875268.1 and WP_048875792.1

55. ISC Cysteine desulfuration
   L-Cysteine + IscS sulfur acceptor protein -> L-Alanine + IscS with bound sulfur  (cytosol)
   Genes: WP_048875792.1

56. ISC [2Fe-2S] Synthesis II
   FADH2 + 2 Fe2+ + 2 IscS with bound sulfur + IscU with bound [2Fe-2S] cluster -> FAD + 6 H+ + 2 IscS sulfur acceptor protein + IscU with two bound [2Fe-2S] clusters  (cytosol)

57. ISC [4Fe-4S] Reduction
   FADH2 + 2 H+ + IscU with two bound [2Fe-2S] clusters -> FAD + IscU with bound [4Fe-4S] cluster  (cytosol)
   Genes: WP_048875268.1

58. ISC [4Fe-4S] Transfer
   4 H+ + IscU with bound [4Fe-4S] cluster -> [4Fe-4S] iron-sulfur cluster + IscU scaffold protein  (cytosol)
   Genes: (WP_048874784.1 and WP_048875268.1) or (WP_048875268.1 and WP_048875805.1)

59. ISC [2Fe-2S] Transfer
   4 H+ + IscU with bound [2Fe-2S] cluster -> [2Fe-2S] iron-sulfur cluster + IscU scaffold protein  (cytosol)
   Genes: (WP_048874784.1 and WP_048875268.1) or (WP_048875268.1 and WP_048875805.1)

60. 3-methyl-2-oxobutanoate hydroxymethyltransferase, EC 2.1.2.11
   3-Methyl-2-oxobutanoate + H2O + 5,10-Methylenetetrahydrofolate -> 2-Dehydropantoate + 5,6,7,8-Tetrahydrofolate  (cytosol)
   Genes: WP_048875491.1

61. 2-dehydropantoate 2-reductase, EC 1.1.1.169
   2-Dehydropantoate + H+ + NADPH -> NADP+ + (R)-Pantoate  (cytosol)

62. Pantothenate synthase, EC 6.3.2.1
   Beta-Alanine + ATP + (R)-Pantoate -> AMP + H+ + (R)-Pantothenate + Diphosphate  (cytosol)
   Genes: WP_048875492.1

63. Pantothenate kinase, EC 2.7.1.33
   ATP + (R)-Pantothenate -> D-4'-Phosphopantothenate + ADP + H+  (cytosol)
   Genes: WP_048875494.1 or WP_048875600.1 or WP_082160457.1

64. Phosphopantothenate-cysteine ligase, EC 6.3.2.5
   D-4'-Phosphopantothenate + CTP + L-Cysteine -> N-((R)-4-Phosphopantothenoyl)-L-cysteine + CMP + H+ + Diphosphate  (cytosol)
   Genes: WP_048875349.1

65. Phosphopantothenoylcysteine decarboxylase, EC 4.1.1.36
   N-((R)-4-Phosphopantothenoyl)-L-cysteine + H+ -> CO2 + Pantetheine 4'-phosphate  (cytosol)
   Genes: WP_048875349.1

66. Pantetheine-phosphate adenylyltransferase, EC 2.7.7.3
   ATP + H+ + Pantetheine 4'-phosphate -> Dephospho-CoA + Diphosphate  (cytosol)
   Genes: WP_048875540.1

67. Dephospho-CoA kinase, EC 2.7.1.24
   ATP + Dephospho-CoA -> ADP + CoA + H+  (cytosol)
   Genes: WP_048875620.1

68. NAD diphosphatase, EC 3.6.1.9
   H2O + NAD+ -> AMP + 2 H+ + NMN  (cytosol)
   Genes: WP_048875173.1

69. Nicotinamide-nucleotide adenylyltransferase, EC 2.7.7.18
   ATP + H+ + NMN -> NAD+ + Diphosphate  (cytosol)
   Genes: WP_048875184.1

70. Nicotinamide-nucleotide amidase, EC 3.5.1.42
   H2O + NMN -> Ammonium + Nicotinate D-ribonucleotide  (cytosol)

71. NAD kinase, EC 2.7.1.23
   ATP + NAD+ -> ADP + H+ + NADP+  (cytosol)
   Genes: WP_048875461.1

72. NAD synthase (nh3), EC 6.3.1.5
   ATP + Deamino-NAD+ + Ammonium -> AMP + H+ + NAD+ + Diphosphate  (cytosol)
   Genes: WP_048875362.1

73. Nicotinic acid mononucleotide pyrophosphorylase, EC 6.3.4.21
   ATP + H2O + Nicotinate + 5-Phospho-alpha-D-ribose 1-diphosphate -> ADP + Nicotinate D-ribonucleotide + Phosphate + Diphosphate  (cytosol)
   Genes: WP_048875288.1

74. Naphthoate synthase, EC 4.1.3.36
   O-Succinylbenzoyl-CoA -> CoA + 1,4-Dihydroxy-2-naphthoate  (cytosol)

75. Pyridoxal kinase, EC 2.7.1.35
   ATP + Pyridoxal -> ADP + H+ + Pyridoxal 5'-phosphate  (cytosol)

76. Ribosylnicotinamide kinase, EC 2.7.1.22
   ATP + N Ribosylnicotinamide C11H15N2O5 -> ADP + H+ + NMN  (cytosol)

77. Thiamine kinase, EC 2.7.1.89
   ATP + Thiamin -> ADP + H+ + Thiamin monophosphate  (cytosol)

78. Thiamine-phosphate kinase, EC 2.7.4.16
   ATP + Thiamin monophosphate -> ADP + Thiamine diphosphate  (cytosol)
   Genes: WP_048875003.1 or WP_082160432.1

Genes: WP_048875108.1, WP_048875109.1, WP_048875110.1, WP_048875001.1, WP_048875700.1, WP_048875044.1, WP_048875317.1, WP_048875046.1, WP_048875685.1, WP_048875798.1, WP_048875676.1, WP_048875417.1, WP_048875438.1, WP_048875622.1, WP_048875620.1, WP_048874822.1, WP_048875815.1, WP_048875530.1, WP_048874786.1, WP_048875401.1, WP_048875833.1, WP_048875541.1, WP_048875268.1, WP_048875792.1, WP_048874784.1, WP_048875805.1, WP_082160453.1, WP_048875445.1, WP_048875491.1, WP_048875173.1, WP_048875461.1, WP_048875362.1, WP_048875288.1, WP_048875184.1, WP_048875504.1, WP_048875157.1, WP_048875702.1, WP_048875492.1, WP_048875231.1, WP_048875256.1, WP_048874958.1, WP_048875681.1, WP_048874810.1, WP_048875494.1, WP_048875600.1, WP_082160457.1, WP_048875349.1, WP_048875540.1, WP_048875047.1, WP_048875045.1, WP_048875003.1, WP_082160432.1, WP_082160406.1

Subsystem: Cofactor and Prosthetic Group Biosynthesis